Beta-alanine metabolism in Sarcina nov ERR1203922
Subsystem of AGORA2 Sarcina nov ERR1203922, a genome-scale metabolic model of Sarcina nov ERR1203922, version 2.01. It holds 3 reactions and 1 gene.

- 4-Aminobutanal + H2O + NAD+ → 4-Aminobutanoate + 2 H+ + NADH in the cytosol. Aminobutyraldehyde Dehydrogenase (EC 1.2.1.-, 1.2.1.19, 1.2.1.3), encoded by ERR1203922.contigs.RAST.CDS.997. Rhea 19108; KEGG R02549; MetaNetX MNXR95191.
- 4-Aminobutanal + H2O + NADP+ ⇌ 4-Aminobutanoate + 2 H+ + NADPH in the cytosol. 4-Aminobutyraldehyde:nad[c]+ oxidoreductase (EC 1.2.1.3), encoded by ERR1203922.contigs.RAST.CDS.997. MetaNetX MNXR14923.
- beta-Aminopropion aldehyde + H2O + NAD+ → beta-alanine + 2 H+ + NADH in the cytosol. Beta-Aminopropion Aldehyde:NAD+ Oxidoreductase, encoded by ERR1203922.contigs.RAST.CDS.997. MetaNetX MNXR95891.